AGORA2 Salmonella enterica subsp enterica serovar Agona str 54 O 08: Vitamin A metabolism
Organism: Salmonella enterica subsp enterica serovar Agona str 54 O 08
4 reactions and 8 genes.

- NAD+ + All-trans-Retinol ⇌ H+ + NADH + All-trans-Retinal in the cytosol. Retinol Dehydrogenase (All-Trans) (EC 1.1.1.1, 1.1.1.105), encoded by SA54_RS18130 or WP_000864936.1 or WP_000152567.1 or SA54_RS26435 or SA54_RS19050. Rhea 21287; KEGG R02124; MetaNetX MNXR103439.
- All-trans-Retinol ⇌ 11-cis-retinol in the cytosol. Retinol Isomerase (11-Cis) (EC 5.2.1.7), encoded by WP_001216339.1. MetaNetX MNXR104002.
- Palmitoyl-CoA (n-C16:0CoA) + 11-cis-retinol ⇌ 11-Cis-Retinyl-Palmitate + CoA in the cytosol. Long-Chain-Alcohol O-Fatty-Acyltransferase (EC 2.3.1.75, 2.3.1.76, 2.3.1.135), encoded by WP_000086692.1 or SA54_RS09240. KEGG R08381.
- Acyl coenzyme A + All-trans-Retinol ⇌ Retinyl Ester + CoA + H+ in the cytosol. Acyl-CoA:retinol O-acyltransferase, encoded by WP_000086692.1 or SA54_RS09240.